AGORA2 Bacillus cereus Rock4 2: Tryptophan metabolism
Organism: Bacillus cereus Rock4 2
21 reactions and 44 genes.

reaction | equation | compartment | EC | gene rule | PMID
Acetyl Coenzyme A C-Acetyltransferase | 2 Acetyl-CoA <=> Acetoacetyl-CoA + CoA | cytosol | 2.3.1.9 | BCERE0023_RS26140 or (BCERE0023_RS24590 or BCERE0023_RS19605 or BCERE0023_RS17465) or (BCERE0023_RS17465 or WP_001030511.1 or WP_025709668.1 or BCERE0023_RS24590 or WP_000552075.1 or BCERE0023_RS19605 or WP_001206324.1) | -
2-Aminomuconate Reductase | 2-aminomuconate(2-) + H2O + H+ + NADPH => 2-oxoadipate(2-) + NADP+ + Ammonium | cytosol | 1.5.1.- | WP_000259555.1 | -
anthranilate synthase | chorismate + L-glutamine => anthranilate + L-glutamate + H+ + Pyruvate | cytosol | 4.1.3.27 | (BCERE0023_RS06075 and BCERE0023_RS06080) or (BCERE0023_RS29310 or WP_000312639.1) | -
anthranilate phosphoribosyltransferase | anthranilate + 5-Phospho-alpha-D-ribose 1-diphosphate => Diphosphate + N-(5-Phospho-D-ribosyl)anthranilate | cytosol | 2.4.2.18 | BCERE0023_RS06085 or WP_001067362.1 | -
phosphoribosylanthranilate isomerase | N-(5-Phospho-D-ribosyl)anthranilate <=> 1-(2-Carboxyphenylamino)-1-deoxy-D-ribulose 5-phosphate | cytosol | 5.3.1.24 | BCERE0023_RS06095 | -
indole-3-glycerol-phosphate synthase | 1-(2-Carboxyphenylamino)-1-deoxy-D-ribulose 5-phosphate + H+ => C-(3-Indolyl)-glycerol 3-phosphate + CO2 + H2O | cytosol | 4.1.1.48 | BCERE0023_RS06090 | -
tryptophan synthase (indoleglycerol phosphate) | C-(3-Indolyl)-glycerol 3-phosphate + L-serine => Glyceraldehyde 3-phosphate + H2O + L-tryptophan | cytosol | 4.2.1.20 | (BCERE0023_RS06100 and BCERE0023_RS06105) or BCERE0023_RS21980 | -
(1S,2R)-1-C-(indol-3-yl)glycerol 3-phosphate | C-(3-Indolyl)-glycerol 3-phosphate <=> Glyceraldehyde 3-phosphate + Indole | cytosol | 4.2.1.20 | (BCERE0023_RS06105 and BCERE0023_RS06100) or BCERE0023_RS21980 | -
tryptophan synthase (indole) | Indole + L-serine => H2O + L-tryptophan | cytosol | 4.2.1.122, 4.2.1.20 | (BCERE0023_RS06100 and BCERE0023_RS06105) or BCERE0023_RS21980 | -
Tryptophan 2-monooxygenase | O2 + L-tryptophan => CO2 + H2O + Indole-3-acetamide | cytosol | 1.13.12.3 | BCERE0023_RS09085 or BCERE0023_RS09545 | -
L-Tryptophan:Oxygen 2, 3-Oxidoreductase (Decyclizing) | O2 + L-tryptophan => N-formyl-L-kynurenine | cytosol | 1.13.11.11, 1.13.11.52 | (BCERE0023_RS13085 or WP_000661957.1) or (BCERE0023_RS13085 or WP_000661957.1) | -
N-Formyl-L-Kynurenine Amidohydrolase | N-formyl-L-kynurenine + H2O => L-kynurenine + Formate + H+ | cytosol | 3.5.1.9 | BCERE0023_RS13090 | -
Kynurenine 3-Monooxygenase | L-kynurenine + H+ + NADPH + O2 => H2O + 3-hydroxy-L-kynurenine + NADP+ | cytosol | 1.14.13.9 | BCERE0023_RS27400 | -
3-Hydroxy-L-Kynurenine Hydrolase | H2O + 3-hydroxy-L-kynurenine => 3-hydroxyanthranilate + L-alanine | cytosol | 3.7.1.3 | WP_000276309.1 or BCERE0023_RS13095 | -
Catalase | 2 3-hydroxyanthranilate + 4 O2 => Cinnavalininate + 2 Hydrogen peroxide + 4 H+ + 2 superoxide | cytosol | 1.11.1.6 | WP_050428219.1 or WP_001005113.1 or WP_033667890.1 or WP_001069180.1 or BCERE0023_RS14340 or BCERE0023_RS05650 or BCERE0023_RS04265 | -
anthranilate synthase 2 | chorismate + Ammonium => anthranilate + H2O + H+ + Pyruvate | cytosol | 4.1.3.27 | (BCERE0023_RS06080 and BCERE0023_RS06075) or (WP_000312639.1 or BCERE0023_RS29310) | -
5-(2-Formylethyl)-4,6-dihydroxypicolinate: NADP+ Oxidoreductase | 5-(beta-Formylethyl)-4,6-dihydroxypicolinate + H2O + NADP+ <=> 5-(beta-Carboxyethyl)-4,6-dihydroxypicolinate + 2 H+ + NADPH | cytosol | - | WP_000414846.1 or BCERE0023_RS18570 or BCERE0023_RS11390 or WP_000726549.1 | -
5-(2-Formylethyl)-4,6-dihydroxypicolinate: NAD+ Oxidoreductase | 5-(beta-Formylethyl)-4,6-dihydroxypicolinate + H2O + NAD+ <=> 5-(beta-Carboxyethyl)-4,6-dihydroxypicolinate + 2 H+ + NADH | cytosol | - | BCERE0023_RS18570 or WP_000726549.1 or BCERE0023_RS11390 or WP_000414846.1 | -
3-Hydroxy-L-glutamate 1-carboxy-lyase | 3-Hydroxy-L-glutamate + H+ <=> 4-Amino-3-hydroxybutanoate + CO2 | cytosol | - | WP_000747512.1 or BCERE0023_RS05110 | -
Picolinic Acid Decarboxylase | cis,cis-2-amino-3-(3-oxoprop-1-enyl)but-2-enedioate + H+ => 2-aminomuconate 6-semialdehyde(1-) + CO2 | cytosol | 4.1.1.45 | WP_000108802.1 | -
serotonin O-methyltransferase | 5-Methyltetrahydrofolate + Serotonin <=> 5-Methoxytryptamine + H+ + 5,6,7,8-Tetrahydrofolate | cytosol | - | WP_000444386.1 or BCERE0023_RS05945 | -

Genes: BCERE0023_RS26140, BCERE0023_RS24590, BCERE0023_RS19605, BCERE0023_RS17465, WP_001030511.1, WP_025709668.1, WP_000552075.1, WP_001206324.1, WP_000259555.1, BCERE0023_RS06085, WP_001067362.1, BCERE0023_RS06075, BCERE0023_RS06080, BCERE0023_RS29310, WP_000312639.1, WP_000414846.1, BCERE0023_RS18570, BCERE0023_RS11390, WP_000726549.1, BCERE0023_RS13090, WP_000747512.1, BCERE0023_RS05110, WP_000276309.1, BCERE0023_RS13095, WP_050428219.1, WP_001005113.1, WP_033667890.1, WP_001069180.1, BCERE0023_RS14340, BCERE0023_RS05650, BCERE0023_RS04265, BCERE0023_RS06090, BCERE0023_RS27400, BCERE0023_RS09085, BCERE0023_RS09545, WP_000108802.1, BCERE0023_RS06095, WP_000444386.1, BCERE0023_RS05945, BCERE0023_RS13085, WP_000661957.1, BCERE0023_RS06100, BCERE0023_RS06105, BCERE0023_RS21980